Pathway: Taurine and hypotaurine metabolism - Enterobacter sp. HNDS-6
KEGG pathway enth00430
Organism: Enterobacter sp. HNDS-6 (Prokaryotes > Bacteria > Enterobacteria > Enterobacter)
Projected from a reference pathway through KEGG orthologs, so not all of it need apply to this organism.
Only part of this genome's gene assignments is listed here.
Class: Metabolism > Metabolism of other amino acids

Phosphate acetyltransferase-acetate kinase pathway, acetyl-CoA => acetate (module M00579, complete in this genome):
(1) Acetyl-CoA <=> Acetyl phosphate. Acetyl-CoA + Orthophosphate <=> CoA + Acetyl phosphate (R00230, EC 2.3.1.8). Catalysed by phosphate acetyltransferase: pta (ABFI50_02495).
(2) Acetyl phosphate <=> Acetate. ATP + Acetate <=> ADP + Acetyl phosphate (R00315, EC 2.7.2.1). Catalysed by acetate kinase: ackA (ABFI50_02490).

Modules complete in this genome:
Phosphate acetyltransferase-acetate kinase pathway, acetyl-CoA => acetate (M00579)
